L-arginine biosynthesis II (acetyl cycle) in Streptococcus thermophilus JIM 8232
Subsystem of Generated by homology with MetaCyc database (JunGeng/Microbiota-D3), a genome-scale metabolic model of Streptococcus thermophilus JIM 8232. It holds 6 reactions and 7 genes.

reaction | equation | compartment | EC | gene rule | PMID
ACETYLORNTRANSAM-RXN: acetylornithine aminotransferase;acetylornithine transaminase;N-acetylornithine aminotransferase | 2-oxoglutarate + N-acetyl-L-ornithine <=> N-acetyl-L-glutamate 5-semialdehyde + L-glutamate | system | 2.6.1.11 | WP_011680827.1 | -
ACETYLGLUTKIN-RXN: acetylglutamate kinase | N-acetyl-L-glutamate + ATP <=> ADP + N-acetylglutamyl-phosphate | system | 2.7.2.8 | WP_014608052.1 | -
CARBPSYN-RXN: carbamoyl phosphate synthase;carbamoyl-phosphate synthetase;carbamoyl phosphate synthetase;glutamine-dependent carbamoyl-phosphate synthase;carbamoyl-phosphate synthase (glutamine-hydrolysing) | 2 ATP + L-glutamine + hydrogencarbonate + H2O => 2 ADP + carbamoyl phosphate + L-glutamate + 2 H+ + phosphate | system | 6.3.5.5 | carB or WP_011680859.1 | -
ORNCARBAMTRANSFER-RXN: L-ornithine carbamoyltransferase;ornithine carbamoyltransferase, catabolic | carbamoyl phosphate + L-ornithine <=> L-citrulline + H+ + phosphate | system | 2.1.3.3 | WP_014621346.1 | -
ARGSUCCINSYN-RXN: arginosuccinate synthetase;argininosuccinate synthase | ATP + L-aspartate + L-citrulline => AMP + L-arginino-succinate + diphosphate + H+ | system | 6.3.4.5 | H0506_RS08295 | -
ARGSUCCINLYA-RXN: argininosuccinate lyase;argininosuccinase | L-arginino-succinate <=> L-arginine + fumarate | system | 4.3.2.1 | argH | -